One subsystem of BmicrotiRI (maureencarey/paradigm), a genome-scale metabolic model of an organism or community that the file does not name: 7 reactions and 16 genes.
The model file names no subsystems; reactions are grouped by the subsystem or pathway that their identifiers have in BiGG, VMH, KEGG or MetaCyc, so a group may be only a fragment of its pathway.

1. 3-Mercaptolactate:NAD+ oxidoreductase irreversible, EC 1.1.1.27
   H+ + Mercaptopyruvate + Nicotinamide adenine dinucleotide - reduced => 3-Mercaptolactate + Nicotinamide adenine dinucleotide  (cytosol)
   Genes: BMR1_01G00020-t32_1-p1

2. Alanyl aminopeptidase (cys-gly), EC 3.4.13.18, 3.4.11.23, 3.4.13.-, 3.4.11.1, 3.4.11.2
   Cys Gly + H2O => L-Cysteine + Glycine  (cytosol)
   Genes: BMR1_02g01305-t32_1-p1 or BMR1_02g03960-t32_1-p1 or BMR1_03g04230-t32_1-p1

3. Sulfate adenyltransferase, EC 2.7.7.4
   ATP + GTP + H2O + Sulfate => Adenosine 5'-phosphosulfate + GDP + Phosphate + Diphosphate  (cytosol)
   Genes: BMR1_02g01720-t32_1-p1 or BMR1_02g03725-t32_1-p1 or BMR1_03g02171-t32_1-p1 or BMR1_03g03490-t32_1-p1 or BmR1_04g06380-t32_1-p1

4. Adenylyl-sulfate kinase, EC 2.7.1.25
   Adenosine 5'-phosphosulfate + ATP => ADP + H+ + 3'-Phosphoadenylyl sulfate  (cytosol)
   Genes: BMR1_03g03490-t32_1-p1

5. Phosphoadenylyl-sulfate reductase (thioredoxin), EC 1.8.4.8
   3'-Phosphoadenylyl sulfate + Reduced thioredoxin => 2 H+ + Adenosine 3',5'-bisphosphate + Sulfite + Oxidized thioredoxin  (cytosol)
   Genes: BMR1_03g01656-t32_1-p1 or BMR1_03g02466-t32_1-p1 or BmR1_04g07072-t32_1-p1

6. Sulfite reductase (NADPH2), EC 1.8.1.2
   5 H+ + 3 Nicotinamide adenine dinucleotide phosphate - reduced + Sulfite => 3 H2O + Hydrogen sulfide + 3 Nicotinamide adenine dinucleotide phosphate  (cytosol)
   Genes: BMR1_02g03610-t32_1-p1

7. Phosphoadenylyl-sulfate reductase (glutaredoxin), EC 1.8.4.8
   Glutaredoxin (reduced) + 3'-Phosphoadenylyl sulfate => Glutaredoxin (oxidized) + 2 H+ + Adenosine 3',5'-bisphosphate + Sulfite  (cytosol)
   Genes: BMR1_02g02145-t32_1-p1 or BMR1_03g02100-t32_1-p1 or BMR1_03g03545-t32_1-p1

Genes: BMR1_01G00020-t32_1-p1, BMR1_02g01305-t32_1-p1, BMR1_02g03960-t32_1-p1, BMR1_03g04230-t32_1-p1, BMR1_02g01720-t32_1-p1, BMR1_02g03725-t32_1-p1, BMR1_03g02171-t32_1-p1, BMR1_03g03490-t32_1-p1, BmR1_04g06380-t32_1-p1, BMR1_03g01656-t32_1-p1, BMR1_03g02466-t32_1-p1, BmR1_04g07072-t32_1-p1, BMR1_02g02145-t32_1-p1, BMR1_03g02100-t32_1-p1, BMR1_03g03545-t32_1-p1, BMR1_02g03610-t32_1-p1

Subsystem: Cysteine Metabolism